One subsystem of NT5022 (franciscozorrilla/melanie_screen_GEMs), a genome-scale metabolic model of an organism or community that the file does not name: 5 reactions and 2 genes.
The model file names no subsystems; reactions are grouped by the subsystem or pathway that their identifiers have in BiGG, VMH, KEGG or MetaCyc, so a group may be only a fragment of its pathway.

1. DCPDPS
   Farnesyl diphosphate + 7 Isopentenyl diphosphate → 7 Diphosphate + (E,E,E,E,E,E,E,Z,Z) Decaprenyl diphosphate  (cytosol)

2. UDPDPS2
   Isopentenyl diphosphate + (E,E,E,E,E,E,E,Z,Z) Decaprenyl diphosphate → Diphosphate + Undecaprenyl diphosphate  (cytosol)
   Genes: NZ_CP028341_1_1384

3. Decaprenyl synthase, EC 2.5.1.91
   Farnesyl diphosphate + 7 Isopentenyl diphosphate → 7 Diphosphate + All trans Decaprenyl diphosphate  (cytosol)

4. Undecaprenyl-diphosphate synthase
   Isopentenyl diphosphate + All trans Decaprenyl diphosphate → Diphosphate + Undecaprenyl diphosphate  (cytosol)
   Genes: NZ_CP028341_1_1384

5. 2C-methyl-D-erythritol 2,4 cyclodiphosphate dehydratase
   2-C-methyl-D-erythritol 2,4-cyclodiphosphate + H+ → 1-hydroxy-2-methyl-2-(E)-butenyl 4-diphosphate + H2O  (cytosol)
   Genes: NZ_CP028341_1_1387

Genes: NZ_CP028341_1_1387, NZ_CP028341_1_1384

Subsystem: Polyprenyl Metabolism